Lysine metabolism in Staphylococcus aureus CA 347
Subsystem of AGORA2 Staphylococcus aureus CA 347, a genome-scale metabolic model of Staphylococcus aureus CA 347, version 2.01. It holds 9 reactions and 10 genes.

reaction | equation | compartment | EC | gene rule | PMID
4-hydroxy-tetrahydrodipicolinate synthase | L-Aspartate 4-semialdehyde + Pyruvate ⇌ 4-hydroxy-tetrahydrodipicolinate + H2O + H+ | cytosol | - | 1323661.3.1300.peg | -
4-hydroxy-tetrahydrodipicolinate reductase | 4-hydroxy-tetrahydrodipicolinate + H+ + NADH ⇌ H2O + NAD+ + 2,3,4,5-Tetrahydrodipicolinate | cytosol | - | 1323661.3.1301.peg | -
L,L-diaminopimelate aminotransferase (irreversible) | L-glutamate + H2O + H+ + 2,3,4,5-Tetrahydrodipicolinate → LL-2,6-Diaminoheptanedioate + 2-Oxoglutarate | cytosol | - | 1323661.3.1302.peg | -
diaminopimelate epimerase | LL-2,6-Diaminoheptanedioate ⇌ meso-2,6-Diaminoheptanedioate | cytosol | 5.1.1.7 | CA347_RS06860 | -
diaminopimelate decarboxylase | meso-2,6-Diaminoheptanedioate + H+ → CO2 + L-lysine | cytosol | 4.1.1.20 | 1323661.3.1645_21.peg | -
Hydrolysis of Acetyl-Lysine | N2-Acetyl-L-lysine + H2O ⇌ Acetate + L-lysine | cytosol | - | CA347_RS00475 | -
lysine decarboxylase | H+ + L-lysine → 1,5-Diaminopentane + CO2 | cytosol | 4.1.1.18 | CA347_RS02435 | -
Acetyl-L,L-diaminopimelate aminotransferase | 2-Oxoglutarate + N6-Acetyl-LL-2,6-diaminoheptanedioate ⇌ N Acetyl L 2 amino 6 oxopimelate + L-glutamate | cytosol | 2.6.1.- | 1323661.3.1303.peg or 1323661.3.544.peg | -
N-acetyl-L,L-diaminopimelate deacetylase irreversible | H2O + N6-Acetyl-LL-2,6-diaminoheptanedioate → LL-2,6-Diaminoheptanedioate + Acetate | cytosol | - | 1323661.3.1304_18.peg | -

Genes: 1323661.3.1302.peg, 1323661.3.1301.peg, 1323661.3.1300.peg, 1323661.3.1303.peg, 1323661.3.544.peg, CA347_RS00475, 1323661.3.1304_18.peg, 1323661.3.1645_21.peg, CA347_RS06860, CA347_RS02435